Transport, extracellular in Homo sapiens (part 2 of 16)
Subsystem of recon3d_qflux_pre190612 (kemplab/FBA-pipeline), a genome-scale metabolic model of Homo sapiens. It holds 2851 reactions and 317 genes.

reaction | equation | compartment | EC | gene rule | PMID
Chloride Transport by Cftr | Chloride [cytosol] <-> Chloride [extracellular space] | several | - | CFTR | -
Chloride Transport via Hydroxide Antiport (2:1) | H2O [cytosol] + 2 Chloride [extracellular space] -> H2O [extracellular space] + 2 Chloride [cytosol] | several | - | SLC26A6 | -
GABA Transport by Bgt | Sodium [extracellular space] + 4-Aminobutanoate [extracellular space] + Chloride [extracellular space] <-> Sodium [cytosol] + 4-Aminobutanoate [cytosol] + Chloride [cytosol] | several | - | SLC6A12 | -
4-Aminobutyrate Reversible Transport in via Sodium Symport (1:2) | 2 Sodium [extracellular space] + 4-Aminobutanoate [extracellular space] <-> 2 Sodium [cytosol] + 4-Aminobutanoate [cytosol] | several | - | (SLC6A1) or (SLC6A11) or (SLC6A12) or (SLC6A13) | -
GABA Secretion via Secretory Vesicle (ATP Driven) | H2O [cytosol] + ATP [cytosol] + 4-Aminobutanoate [cytosol] -> H+ [cytosol] + ADP [cytosol] + Orthophosphate [cytosol] + 4-Aminobutanoate [extracellular space] | several | - | SLC32A1 | -
Transport of 4-Aminobutyrate  via Proton Symport, Reversible | H+ [extracellular space] + 4-Aminobutanoate [extracellular space] <-> H+ [cytosol] + 4-Aminobutanoate [cytosol] | several | - | SLC36A1 | -
HMR 9604 | 3 Sodium [extracellular space] + 4-Aminobutanoate [extracellular space] + 2 Chloride [extracellular space] -> 3 Sodium [cytosol] + 4-Aminobutanoate [cytosol] + 2 Chloride [cytosol] | several | - | SLC6A12 | -
Malonate Transport, Antiport with Chloride | Chloride [extracellular space] + Malonate [cytosol] <-> Chloride [cytosol] + Malonate [extracellular space] | several | - | - | -
Malonate Transport, Antiport with Bicarbonate | Bicarbonate [extracellular space] + Malonate [cytosol] <-> Bicarbonate [cytosol] + Malonate [extracellular space] | several | - | - | -
HMR 7903 | Malonate [cytosol] <-> Malonate [extracellular space] | several | - | - | -
Transport of Leukotriene C4 via Bicarbonate Antiport | Bicarbonate [cytosol] + Leukotriene C4 [extracellular space] <-> Bicarbonate [extracellular space] + Leukotriene C4 [cytosol] | several | - | (SLCO1B1) or (SLCO1B3) | -
Prostaglandin Transport via Bicarbonate Antiport | Bicarbonate [cytosol] + Prostaglandin D2 [extracellular space] <-> Bicarbonate [extracellular space] + Prostaglandin D2 [cytosol] | several | - | SLCO2A1 | -
Prostaglandin Transport via Bicarbonate Antiport | Bicarbonate [cytosol] + Prostaglandin E1 [extracellular space] <-> Bicarbonate [extracellular space] + Prostaglandin E1 [cytosol] | several | - | SLCO2A1 | -
Prostaglandin Transport via Bicarbonate Antiport | Bicarbonate [cytosol] + Prostaglandin E2 [extracellular space] <-> Bicarbonate [extracellular space] + Prostaglandin E2 [cytosol] | several | - | (SLCO4A1) or (SLCO3A1) or (SLCO2A1) or (SLCO1A2) | -
Prostaglandin H2 Transport | Bicarbonate [cytosol] + Prostaglandin H2 [extracellular space] <-> Bicarbonate [extracellular space] + Prostaglandin H2 [cytosol] | several | - | - | -
Prostaglandin I2 Transport | Bicarbonate [cytosol] + Prostaglandin I2 [extracellular space] <-> Bicarbonate [extracellular space] + Prostaglandin I2 [cytosol] | several | - | - | -
Taurocholate Transport via Bicarbonate Antiport | Bicarbonate [cytosol] + Taurocholic acid [extracellular space] <-> Bicarbonate [extracellular space] + Taurocholic acid [cytosol] | several | - | (SLCO1B1) or (SLCO4A1) or (SLCO1B3) or (SLCO1A2) | -
T4 Transport via Bicarbonate Antiport | Bicarbonate [cytosol] + L-Thyroxine [extracellular space] <-> Bicarbonate [extracellular space] + L-Thyroxine [cytosol] | several | - | (SLCO1B1) or (SLCO4A1) or (SLCO1C1) or (SLCO1A2) | -
T3 Transport via Bicarbonate Antiport | Bicarbonate [cytosol] + 3,3,5-Triiodo-L-Thyronine [extracellular space] <-> Bicarbonate [extracellular space] + 3,3,5-Triiodo-L-Thyronine [cytosol] | several | - | (SLCO1B1) or (SLCO4A1) or (SLCO1B3) or (SLCO1C1) or (SLCO1A2) | -
Anion Exchanger (Ae) Tcdb:2.A.31.2.8 | Bicarbonate [extracellular space] + 2 Sodium [extracellular space] -> Bicarbonate [cytosol] + 2 Sodium [cytosol] | several | - | SLC4A5 | -
Oxalate Transport via Bicarbonate Antiport | 2 Bicarbonate [cytosol] + Oxalate [extracellular space] -> 2 Bicarbonate [extracellular space] + Oxalate [cytosol] | several | - | (SLC26A1) or (SLC26A3) or (SLC26A2) | -
Resistance-Nodulation-Cell Division (Rnd) Tcdb:2.A.60.1.14 | Bicarbonate [cytosol] + Reduced Glutathione [cytosol] + Taurolithocholate [extracellular space] <-> Bicarbonate [extracellular space] + Reduced Glutathione [extracellular space] + Taurolithocholate [cytosol] | several | - | SLCO1A2 | -
Resistance-Nodulation-Cell Division (Rnd) Tcdb:2.A.60.1.14 | Bicarbonate [cytosol] + Reduced Glutathione [cytosol] + Glycolithocholate [extracellular space] <-> Bicarbonate [extracellular space] + Reduced Glutathione [extracellular space] + Glycolithocholate [cytosol] | several | - | SLCO1A2 | -
Resistance-Nodulation-Cell Division (Rnd) Tcdb:2.A.60.1.14 | Bicarbonate [cytosol] + Reduced Glutathione [cytosol] + Sulfoglycolithocholate [extracellular space] <-> Bicarbonate [extracellular space] + Reduced Glutathione [extracellular space] + Sulfoglycolithocholate [cytosol] | several | - | SLCO1A2 | -
Resistance-Nodulation-Cell Division (Rnd) Tcdb:2.A.60.1.14 | Bicarbonate [cytosol] + Reduced Glutathione [cytosol] + Sulfotaurolithocholate [extracellular space] <-> Bicarbonate [extracellular space] + Reduced Glutathione [extracellular space] + Sulfotaurolithocholate [cytosol] | several | - | SLCO1A2 | -
Resistance-Nodulation-Cell Division (Rnd) Tcdb:2.A.60.1.14 | Bicarbonate [cytosol] + Reduced Glutathione [cytosol] + L-Thyroxine [extracellular space] <-> Bicarbonate [extracellular space] + Reduced Glutathione [extracellular space] + L-Thyroxine [cytosol] | several | - | SLCO1A2 | -
Resistance-Nodulation-Cell Division (Rnd) Tcdb:2.A.60.1.14 | Bicarbonate [cytosol] + Reduced Glutathione [cytosol] + 3,3,5-Triiodo-L-Thyronine [extracellular space] <-> Bicarbonate [extracellular space] + Reduced Glutathione [extracellular space] + 3,3,5-Triiodo-L-Thyronine [cytosol] | several | - | SLCO1A2 | -
Resistance-Nodulation-Cell Division (Rnd) Tcdb:2.A.60.1.14 | Bicarbonate [cytosol] + Reduced Glutathione [cytosol] + 3,3',5'-Triiodothyronine [extracellular space] <-> Bicarbonate [extracellular space] + Reduced Glutathione [extracellular space] + 3,3',5'-Triiodothyronine [cytosol] | several | - | SLCO1A2 | -
Organic Anion Transporter 5 Utilized Transport | 3,3',5'-Triiodothyronine [extracellular space] <-> 3,3',5'-Triiodothyronine [cytosol] | several | - | SLC22A10 | -
Resistance-Nodulation-Cell Division (Rnd) Tcdb:2.A.60.1.14 | Bicarbonate [cytosol] + Reduced Glutathione [cytosol] + Prostaglandin E2 [extracellular space] <-> Bicarbonate [extracellular space] + Prostaglandin E2 [cytosol] + Reduced Glutathione [extracellular space] | several | - | SLCO1A2 | -
Resistance-Nodulation-Cell Division (Rnd) Tcdb:2.A.60.1.5 | Bicarbonate [cytosol] + Reduced Glutathione [cytosol] + Leukotriene C4 [extracellular space] <-> Bicarbonate [extracellular space] + Reduced Glutathione [extracellular space] + Leukotriene C4 [cytosol] | several | - | SLCO1B1 | -
Resistance-Nodulation-Cell Division (Rnd) Tcdb:2.A.60.1.5 | Bicarbonate [cytosol] + Reduced Glutathione [cytosol] + 9S,11,15S-Trihydroxy-Thromboxa-5Z,13E-Dien-1-Oic Acid [extracellular space] <-> Bicarbonate [extracellular space] + Reduced Glutathione [extracellular space] + 9S,11,15S-Trihydroxy-Thromboxa-5Z,13E-Dien-1-Oic Acid [cytosol] | several | - | SLCO1B1 | -
Organic Anion Transporter 5 Utilized Transport | 9S,11,15S-Trihydroxy-Thromboxa-5Z,13E-Dien-1-Oic Acid [extracellular space] <-> 9S,11,15S-Trihydroxy-Thromboxa-5Z,13E-Dien-1-Oic Acid [cytosol] | several | - | SLC22A10 | -
Resistance-Nodulation-Cell Division (Rnd) Tcdb:2.A.60.1.5 | Bicarbonate [cytosol] + Reduced Glutathione [cytosol] + Leukotriene E4 [extracellular space] <-> Bicarbonate [extracellular space] + Reduced Glutathione [extracellular space] + Leukotriene E4 [cytosol] | several | - | SLCO1B1 | -
Resistance-Nodulation-Cell Division (Rnd) Tcdb:2.A.60.1.14 | Bicarbonate [cytosol] + Reduced Glutathione [cytosol] + Histamine [extracellular space] <-> Bicarbonate [extracellular space] + Reduced Glutathione [extracellular space] + Histamine [cytosol] | several | - | SLCO1A2 | -
Resistance-Nodulation-Cell Division (Rnd) Tcdb:2.A.60.1.14 | Bicarbonate [cytosol] + Reduced Glutathione [cytosol] + Norepinephrine [extracellular space] <-> Bicarbonate [extracellular space] + Norepinephrine [cytosol] + Reduced Glutathione [extracellular space] | several | - | SLCO1A2 | -
Resistance-Nodulation-Cell Division (Rnd) Tcdb:2.A.60.1.14 | Bicarbonate [cytosol] + Reduced Glutathione [cytosol] + Serotonin [extracellular space] <-> Bicarbonate [extracellular space] + Serotonin [cytosol] + Reduced Glutathione [extracellular space] | several | - | SLCO1A2 | -
Resistance-Nodulation-Cell Division (Rnd) Tcdb:2.A.60.1.14 | Bicarbonate [cytosol] + Acetylcholine [extracellular space] + Reduced Glutathione [cytosol] <-> Bicarbonate [extracellular space] + Acetylcholine [cytosol] + Reduced Glutathione [extracellular space] | several | - | SLCO1A2 | -
Acetylcholine Secretion via Secretory Vesicle (ATP Driven) | H2O [cytosol] + ATP [cytosol] + Acetylcholine [cytosol] -> H+ [cytosol] + ADP [cytosol] + Orthophosphate [cytosol] + Acetylcholine [extracellular space] | several | - | SLC18A3 | -
Major Facilitator (Mfs) Tcdb:2.A.1.19.1 | Acetylcholine [extracellular space] <-> Acetylcholine [cytosol] | several | - | SLC22A1 | -
Resistance-Nodulation-Cell Division (Rnd) Tcdb:2.A.60.1.14 | Bicarbonate [cytosol] + Reduced Glutathione [cytosol] + Dopamine [extracellular space] <-> Bicarbonate [extracellular space] + Dopamine [cytosol] + Reduced Glutathione [extracellular space] | several | - | SLCO1A2 | -
Transport of Dopamine  via Sodium Symport (1:2), Reversible | 2 Sodium [extracellular space] + Dopamine [extracellular space] <-> 2 Sodium [cytosol] + Dopamine [cytosol] | several | - | (SLC6A2) or (SLC6A3) | -
Transport of Dopamine via Uniport | Dopamine [extracellular space] <-> Dopamine [cytosol] | several | - | (SLC22A3) or (SLC22A2) or (SLC22A5) | -
Secretion of Dopamine via Secretory Vesicle (ATP Driven) | H2O [cytosol] + ATP [cytosol] + Dopamine [cytosol] -> H+ [cytosol] + ADP [cytosol] + Orthophosphate [cytosol] + Dopamine [extracellular space] | several | - | (SLC18A1) or (SLC18A2) | -
Dopa Transport by Ent4 | H+ [extracellular space] + Dopamine [extracellular space] <-> H+ [cytosol] + Dopamine [cytosol] | several | - | SLC29A4 | -
HMR 9614 | Sodium [extracellular space] + Dopamine [extracellular space] -> Sodium [cytosol] + Dopamine [cytosol] | several | - | SLC6A3 | -
Resistance-Nodulation-Cell Division (Rnd) Tcdb:2.A.60.1.2 | Bicarbonate [cytosol] + Arachidonate [extracellular space] + Reduced Glutathione [cytosol] <-> Bicarbonate [extracellular space] + Arachidonate [cytosol] + Reduced Glutathione [extracellular space] | several | - | SLCO2A1 | -
Fatty Acid Transport via Diffusion | Arachidonate [extracellular space] <-> Arachidonate [cytosol] | several | - | SLC27A5 | -
Fatty Acid Electroneutral Transport | Sodium [cytosol] + Arachidonate [cytosol] <-> Sodium [extracellular space] + Arachidonate [extracellular space] | several | - | SLC27A5 | -
Resistance-Nodulation-Cell Division (Rnd) Tcdb:2.A.60.1.5 | Bicarbonate [cytosol] + Arachidonate [extracellular space] + Glutathionyl-Leuc4 [cytosol] -> Bicarbonate [extracellular space] + Arachidonate [cytosol] + Glutathionyl-Leuc4 [extracellular space] | several | - | SLCO1B1 | -
ATP-Binding Cassette (ABC) Tcdb:3.A.1.211.1 | H2O [cytosol] + ATP [cytosol] + Arachidonate [cytosol] -> H+ [cytosol] + ADP [cytosol] + Orthophosphate [cytosol] + Arachidonate [extracellular space] | several | - | ABCA1 | -
Resistance-Nodulation-Cell Division (Rnd) Tcdb:2.A.60.1.5 | Bicarbonate [cytosol] + Arachidonate [extracellular space] + 1-(S-Glutathionyl)-2,4-Dinitrobenzene [cytosol] -> Bicarbonate [extracellular space] + Arachidonate [cytosol] + 1-(S-Glutathionyl)-2,4-Dinitrobenzene [extracellular space] | several | - | SLCO1B1 | -
Resistance-Nodulation-Cell Division (Rnd) Tcdb:2.A.60.1.2 | Bicarbonate [cytosol] + Reduced Glutathione [cytosol] + Leukotriene D4 [extracellular space] <-> Bicarbonate [extracellular space] + Reduced Glutathione [extracellular space] + Leukotriene D4 [cytosol] | several | - | SLCO2A1 | -
Resistance-Nodulation-Cell Division (Rnd) Tcdb:2.A.60.1.2 | Bicarbonate [cytosol] + Reduced Glutathione [cytosol] + W-Hydroxyl Arachidonic Acid [extracellular space] <-> Bicarbonate [extracellular space] + Reduced Glutathione [extracellular space] + W-Hydroxyl Arachidonic Acid [cytosol] | several | - | SLCO2A1 | -
Resistance-Nodulation-Cell Division (Rnd) Tcdb:2.A.60.1.2 | Bicarbonate [cytosol] + Reduced Glutathione [cytosol] + Leukotriene A4 [extracellular space] <-> Bicarbonate [extracellular space] + Leukotriene A4 [cytosol] + Reduced Glutathione [extracellular space] | several | - | SLCO2A1 | -
Resistance-Nodulation-Cell Division (Rnd) Tcdb:2.A.60.1.2 | Bicarbonate [cytosol] + Reduced Glutathione [cytosol] + Leukotriene B4 [extracellular space] <-> Bicarbonate [extracellular space] + Reduced Glutathione [extracellular space] + Leukotriene B4 [cytosol] | several | - | SLCO2A1 | -
Resistance-Nodulation-Cell Division (Rnd) Tcdb:2.A.60.1.2 | Bicarbonate [cytosol] + Reduced Glutathione [cytosol] + Leukotriene F4 [extracellular space] <-> Bicarbonate [extracellular space] + Reduced Glutathione [extracellular space] + Leukotriene F4 [cytosol] | several | - | SLCO2A1 | -
Resistance-Nodulation-Cell Division (Rnd) Tcdb:2.A.60.1.2 | Bicarbonate [cytosol] + Reduced Glutathione [cytosol] + Prostaglandin-A1 [extracellular space] <-> Bicarbonate [extracellular space] + Reduced Glutathione [extracellular space] + Prostaglandin-A1 [cytosol] | several | - | SLCO2A1 | -
Organic Anion Transporter 5 Utilized Transport | Prostaglandin-A1 [extracellular space] <-> Prostaglandin-A1 [cytosol] | several | - | SLC22A10 | -
Resistance-Nodulation-Cell Division (Rnd) Tcdb:2.A.60.1.2 | Bicarbonate [cytosol] + Reduced Glutathione [cytosol] + Prostaglandin-A2 [extracellular space] <-> Bicarbonate [extracellular space] + Reduced Glutathione [extracellular space] + Prostaglandin-A2 [cytosol] | several | - | SLCO2A1 | -
Organic Anion Transporter 5 Utilized Transport | Prostaglandin-A2 [extracellular space] <-> Prostaglandin-A2 [cytosol] | several | - | SLC22A10 | -
Transport of Prostaglandin A2, Lactate Antiport | (S)-Lactate [extracellular space] + Prostaglandin-A2 [cytosol] <-> (S)-Lactate [cytosol] + Prostaglandin-A2 [extracellular space] | several | - | - | -
Resistance-Nodulation-Cell Division (Rnd) Tcdb:2.A.60.1.5 | Bicarbonate [cytosol] + Glutathionyl-Leuc4 [cytosol] + Prostaglandin-A2 [extracellular space] -> Bicarbonate [extracellular space] + Glutathionyl-Leuc4 [extracellular space] + Prostaglandin-A2 [cytosol] | several | - | SLCO1B1 | -
Transport of Prostaglandin A2, Diffusion | Prostaglandin-A2 [cytosol] <-> Prostaglandin-A2 [extracellular space] | several | - | - | -
Resistance-Nodulation-Cell Division (Rnd) Tcdb:2.A.60.1.5 | Bicarbonate [cytosol] + 1-(S-Glutathionyl)-2,4-Dinitrobenzene [cytosol] + Prostaglandin-A2 [extracellular space] -> Bicarbonate [extracellular space] + 1-(S-Glutathionyl)-2,4-Dinitrobenzene [extracellular space] + Prostaglandin-A2 [cytosol] | several | - | SLCO1B1 | -
Resistance-Nodulation-Cell Division (Rnd) Tcdb:2.A.60.1.2 | Bicarbonate [cytosol] + Reduced Glutathione [cytosol] + Prostaglandin-B1 [extracellular space] <-> Bicarbonate [extracellular space] + Reduced Glutathione [extracellular space] + Prostaglandin-B1 [cytosol] | several | - | SLCO2A1 | -
Organic Anion Transporter 5 Utilized Transport | Prostaglandin-B1 [extracellular space] <-> Prostaglandin-B1 [cytosol] | several | - | SLC22A10 | -
Resistance-Nodulation-Cell Division (Rnd) Tcdb:2.A.60.1.2 | Bicarbonate [cytosol] + Reduced Glutathione [cytosol] + Prostaglandin-B2 [extracellular space] <-> Bicarbonate [extracellular space] + Reduced Glutathione [extracellular space] + Prostaglandin-B2 [cytosol] | several | - | SLCO2A1 | -
Organic Anion Transporter 5 Utilized Transport | Prostaglandin-B2 [extracellular space] <-> Prostaglandin-B2 [cytosol] | several | - | SLC22A10 | -
Resistance-Nodulation-Cell Division (Rnd) Tcdb:2.A.60.1.2 | Bicarbonate [cytosol] + Reduced Glutathione [cytosol] + Prostaglandin-C1 [extracellular space] <-> Bicarbonate [extracellular space] + Reduced Glutathione [extracellular space] + Prostaglandin-C1 [cytosol] | several | - | SLCO2A1 | -
Organic Anion Transporter 5 Utilized Transport | Prostaglandin-C1 [extracellular space] <-> Prostaglandin-C1 [cytosol] | several | - | SLC22A10 | -
Resistance-Nodulation-Cell Division (Rnd) Tcdb:2.A.60.1.2 | Bicarbonate [cytosol] + Reduced Glutathione [cytosol] + Prostaglandin-C2 [extracellular space] <-> Bicarbonate [extracellular space] + Reduced Glutathione [extracellular space] + Prostaglandin-C2 [cytosol] | several | - | SLCO2A1 | -
Organic Anion Transporter 5 Utilized Transport | Prostaglandin-C2 [extracellular space] <-> Prostaglandin-C2 [cytosol] | several | - | SLC22A10 | -
Resistance-Nodulation-Cell Division (Rnd) Tcdb:2.A.60.1.2 | Bicarbonate [cytosol] + Reduced Glutathione [cytosol] + Prostaglandin-D1 [extracellular space] <-> Bicarbonate [extracellular space] + Reduced Glutathione [extracellular space] + Prostaglandin-D1 [cytosol] | several | - | SLCO2A1 | -
Organic Anion Transporter 5 Utilized Transport | Prostaglandin-D1 [extracellular space] <-> Prostaglandin-D1 [cytosol] | several | - | SLC22A10 | -
Resistance-Nodulation-Cell Division (Rnd) Tcdb:2.A.60.1.2 | Bicarbonate [cytosol] + Reduced Glutathione [cytosol] + Prostaglandin D2 [extracellular space] <-> Bicarbonate [extracellular space] + Reduced Glutathione [extracellular space] + Prostaglandin D2 [cytosol] | several | - | SLCO2A1 | -
Resistance-Nodulation-Cell Division (Rnd) Tcdb:2.A.60.1.2 | Bicarbonate [cytosol] + Reduced Glutathione [cytosol] + Prostaglandin-D3 [extracellular space] <-> Bicarbonate [extracellular space] + Reduced Glutathione [extracellular space] + Prostaglandin-D3 [cytosol] | several | - | SLCO2A1 | -
Organic Anion Transporter 5 Utilized Transport | Prostaglandin-D3 [extracellular space] <-> Prostaglandin-D3 [cytosol] | several | - | SLC22A10 | -
Resistance-Nodulation-Cell Division (Rnd) Tcdb:2.A.60.1.2 | Bicarbonate [cytosol] + Reduced Glutathione [cytosol] + Prostaglandin E1 [extracellular space] <-> Bicarbonate [extracellular space] + Prostaglandin E1 [cytosol] + Reduced Glutathione [extracellular space] | several | - | SLCO2A1 | -
Resistance-Nodulation-Cell Division (Rnd) Tcdb:2.A.60.1.2 | Bicarbonate [cytosol] + Reduced Glutathione [cytosol] + Prostaglandin-E3 [extracellular space] <-> Bicarbonate [extracellular space] + Reduced Glutathione [extracellular space] + Prostaglandin-E3 [cytosol] | several | - | SLCO2A1 | -
Organic Anion Transporter 5 Utilized Transport | Prostaglandin-E3 [extracellular space] <-> Prostaglandin-E3 [cytosol] | several | - | SLC22A10 | -
Transport of Prostaglandin E3, Lactate Antiport | (S)-Lactate [extracellular space] + Prostaglandin-E3 [cytosol] <-> (S)-Lactate [cytosol] + Prostaglandin-E3 [extracellular space] | several | - | - | -
Resistance-Nodulation-Cell Division (Rnd) Tcdb:2.A.60.1.5 | Bicarbonate [cytosol] + Glutathionyl-Leuc4 [cytosol] + Prostaglandin-E3 [extracellular space] -> Bicarbonate [extracellular space] + Glutathionyl-Leuc4 [extracellular space] + Prostaglandin-E3 [cytosol] | several | - | SLCO1B1 | -
Transport of Prostaglandin E3, Diffusion | Prostaglandin-E3 [cytosol] <-> Prostaglandin-E3 [extracellular space] | several | - | - | -
Resistance-Nodulation-Cell Division (Rnd) Tcdb:2.A.60.1.5 | Bicarbonate [cytosol] + 1-(S-Glutathionyl)-2,4-Dinitrobenzene [cytosol] + Prostaglandin-E3 [extracellular space] -> Bicarbonate [extracellular space] + 1-(S-Glutathionyl)-2,4-Dinitrobenzene [extracellular space] + Prostaglandin-E3 [cytosol] | several | - | SLCO1B1 | -
Resistance-Nodulation-Cell Division (Rnd) Tcdb:2.A.60.1.2 | Bicarbonate [cytosol] + Reduced Glutathione [cytosol] + Prostaglandin-F1Alpha [extracellular space] <-> Bicarbonate [extracellular space] + Reduced Glutathione [extracellular space] + Prostaglandin-F1Alpha [cytosol] | several | - | SLCO2A1 | -
Organic Anion Transporter 5 Utilized Transport | Prostaglandin-F1Alpha [extracellular space] <-> Prostaglandin-F1Alpha [cytosol] | several | - | SLC22A10 | -
Resistance-Nodulation-Cell Division (Rnd) Tcdb:2.A.60.1.2 | Bicarbonate [cytosol] + Reduced Glutathione [cytosol] + Prostaglandin F2Alpha [extracellular space] <-> Bicarbonate [extracellular space] + Prostaglandin F2Alpha [cytosol] + Reduced Glutathione [extracellular space] | several | - | SLCO2A1 | -
Resistance-Nodulation-Cell Division (Rnd) Tcdb:2.A.60.1.2 | Bicarbonate [cytosol] + Reduced Glutathione [cytosol] + Prostaglandin-F2Beta [extracellular space] <-> Bicarbonate [extracellular space] + Reduced Glutathione [extracellular space] + Prostaglandin-F2Beta [cytosol] | several | - | SLCO2A1 | -
Organic Anion Transporter 5 Utilized Transport | Prostaglandin-F2Beta [extracellular space] <-> Prostaglandin-F2Beta [cytosol] | several | - | SLC22A10 | -
Resistance-Nodulation-Cell Division (Rnd) Tcdb:2.A.60.1.2 | Bicarbonate [cytosol] + Reduced Glutathione [cytosol] + Prostaglandin-G2 [extracellular space] <-> Bicarbonate [extracellular space] + Reduced Glutathione [extracellular space] + Prostaglandin-G2 [cytosol] | several | - | SLCO2A1 | -
Organic Anion Transporter 5 Utilized Transport | Prostaglandin-G2 [extracellular space] <-> Prostaglandin-G2 [cytosol] | several | - | SLC22A10 | -
Resistance-Nodulation-Cell Division (Rnd) Tcdb:2.A.60.1.2 | Bicarbonate [cytosol] + Reduced Glutathione [cytosol] + Prostaglandin H2 [extracellular space] <-> Bicarbonate [extracellular space] + Reduced Glutathione [extracellular space] + Prostaglandin H2 [cytosol] | several | - | SLCO2A1 | -
Resistance-Nodulation-Cell Division (Rnd) Tcdb:2.A.60.1.2 | Bicarbonate [cytosol] + Reduced Glutathione [cytosol] + Prostaglandin I2 [extracellular space] <-> Bicarbonate [extracellular space] + Reduced Glutathione [extracellular space] + Prostaglandin I2 [cytosol] | several | - | SLCO2A1 | -
Bicarbonate Transport (Na/Hco3 Symport) | Bicarbonate [extracellular space] + Sodium [extracellular space] <-> Bicarbonate [cytosol] + Sodium [cytosol] | several | - | SLC4A7 | -
Sulfate Transport via Bicarbonate Antiport | 2 Bicarbonate [cytosol] + Sulfate [extracellular space] -> 2 Bicarbonate [extracellular space] + Sulfate [cytosol] | several | - | (SLC26A1) or (SLC26A9) or (SLC26A7) or (SLC26A8) or (SLC26A3) or (SLC26A2) or (SLC26A11) | -
Symport of Bicarbonate and Sodium | 3 Bicarbonate [extracellular space] + Sodium [extracellular space] <-> 3 Bicarbonate [cytosol] + Sodium [cytosol] | several | - | (SLC4A5) or (SLC4A4) | -
Resistance-Nodulation-Cell Division (Rnd) Tcdb:2.A.60.1.14 | Bicarbonate [cytosol] + Reduced Glutathione [cytosol] + Ursodeoxycholate [extracellular space] -> Bicarbonate [extracellular space] + Reduced Glutathione [extracellular space] + Ursodeoxycholate [cytosol] | several | - | SLCO1A2 | -
Transport of Bile Acid, Ursodeoxycholate, Active Transport | H2O [cytosol] + ATP [cytosol] + Ursodeoxycholate [cytosol] -> H+ [cytosol] + ADP [cytosol] + Orthophosphate [cytosol] + Ursodeoxycholate [extracellular space] | several | - | (ABCC4) or (ABCC2) or (ABCB11) or (ABCC3) | -
Resistance-Nodulation-Cell Division (Rnd) Tcdb:2.A.60.1.14 | Bicarbonate [cytosol] + Glutathionyl-Leuc4 [cytosol] + Ursodeoxycholate [extracellular space] -> Bicarbonate [extracellular space] + Glutathionyl-Leuc4 [extracellular space] + Ursodeoxycholate [cytosol] | several | - | SLCO1A2 | -
Ursodeoxycholic acid transport via bicarbonate countertransport | Bicarbonate [cytosol] + Ursodeoxycholate [extracellular space] <-> Bicarbonate [extracellular space] + Ursodeoxycholate [cytosol] | several | - | (SLCO1B1) or (SLC51B) or (SLC51A) or (SLCO1B3) | -
Transport of Phosphoenolpyruvate | Bicarbonate [extracellular space] + Phosphoenolpyruvate [cytosol] <-> Bicarbonate [cytosol] + Phosphoenolpyruvate [extracellular space] | several | - | - | -
Resistance-Nodulation-Cell Division (Rnd) Tcdb:2.A.60.1.14 | Bicarbonate [cytosol] + Reduced Glutathione [cytosol] + Tauroursodeoxycholate [extracellular space] -> Bicarbonate [extracellular space] + Reduced Glutathione [extracellular space] + Tauroursodeoxycholate [cytosol] | several | - | SLCO1A2 | -
Folate Transport by OATP | Bicarbonate [cytosol] + Folate [extracellular space] <-> Bicarbonate [extracellular space] + Folate [cytosol] | several | - | (SLCO1B1) or (SLCO1A2) | -
Folate Transport via Anion Antiport | H2O [cytosol] + Folate [extracellular space] <-> H2O [extracellular space] + Folate [cytosol] | several | - | SLC19A1 | -
Folate Transport via Anion Antiport | Folate [extracellular space] + Hydroxide Ion [cytosol] <-> Folate [cytosol] + Hydroxide Ion [extracellular space] | several | - | - | -
Folate Transport by ABCa11 | H2O [cytosol] + ATP [cytosol] + Folate [cytosol] -> H+ [cytosol] + ADP [cytosol] + Orthophosphate [cytosol] + Folate [extracellular space] | several | - | (ABCC5) or (ABCC4) or (ABCC2) or (ABCC1) or (ABCB4) or (ABCC11) or (ABCG2) | -
Transport of Folate | H+ [extracellular space] + Folate [extracellular space] -> H+ [cytosol] + Folate [cytosol] | several | - | SLC46A1 | 19762432
Folate Transport by Oat1 | 2-Oxoglutarate [cytosol] + Sodium [extracellular space] + Folate [extracellular space] <-> Sodium [cytosol] + 2-Oxoglutarate [extracellular space] + Folate [cytosol] | several | - | SLC22A6 | -
Akg Transport via Sodium Symport | 3 Sodium [extracellular space] + 2-Oxoglutarate [extracellular space] <-> 2-Oxoglutarate [cytosol] + 3 Sodium [cytosol] | several | - | SLC13A3 | -
Major Facilitator (Mfs) Tcdb:2.A.1.13.1 | 2-Oxoglutarate [cytosol] + Pyruvate [extracellular space] <-> Pyruvate [cytosol] + 2-Oxoglutarate [extracellular space] | several | - | SLC16A1 | -
Tcdb:2.A.29.2.4 Tcdb:2.A.29.16.1 | Sodium [extracellular space] + 2-Oxoglutarate [extracellular space] -> 2-Oxoglutarate [cytosol] + Sodium [cytosol] | several | - | (SLC25A19) or (SLC25A21) | -
Major Facilitator (Mfs) Tcdb:2.A.1.13.1 | Acetate [cytosol] + 2-Oxoglutarate [extracellular space] <-> 2-Oxoglutarate [cytosol] + Acetate [extracellular space] | several | - | SLC16A1 | -
Acetate Reversible Transport via Proton Symport | H+ [extracellular space] + Acetate [extracellular space] <-> H+ [cytosol] + Acetate [cytosol] | several | - | - | -
Major Facilitator (Mfs) Tcdb:2.A.1.13.1 | Acetoacetate [cytosol] + Acetate [extracellular space] <-> Acetate [cytosol] + Acetoacetate [extracellular space] | several | - | SLC16A1 | -
Major Facilitator (Mfs) Tcdb:2.A.1.13.1 | 2-Hydroxybutyrate [cytosol] + Acetate [extracellular space] <-> 2-Hydroxybutyrate [extracellular space] + Acetate [cytosol] | several | - | SLC16A1 | -
2-Hydroxybutyrate Symport with Proton | H+ [extracellular space] + 2-Hydroxybutyrate [extracellular space] <-> H+ [cytosol] + 2-Hydroxybutyrate [cytosol] | several | - | (SLC16A1) or (SLC16A3) or (SLC16A7) | -
Major Facilitator (Mfs) Tcdb:2.A.1.13.1 | 2-Hydroxybutyrate [extracellular space] + Acetoacetate [cytosol] <-> 2-Hydroxybutyrate [cytosol] + Acetoacetate [extracellular space] | several | - | SLC16A1 | -
Major Facilitator (Mfs) Tcdb:2.A.1.13.1 | 2-Hydroxybutyrate [cytosol] + Pyruvate [extracellular space] <-> Pyruvate [cytosol] + 2-Hydroxybutyrate [extracellular space] | several | - | SLC16A1 | -
Major Facilitator (Mfs) Tcdb:2.A.1.13.1 | 2-Hydroxybutyrate [cytosol] + Formate [extracellular space] <-> 2-Hydroxybutyrate [extracellular space] + Formate [cytosol] | several | - | SLC16A1 | -
Major Facilitator (Mfs) Tcdb:2.A.1.13.1 | 2-Hydroxybutyrate [cytosol] + Propionate [extracellular space] <-> 2-Hydroxybutyrate [extracellular space] + Propionate [cytosol] | several | - | SLC16A1 | -
Major Facilitator (Mfs) Tcdb:2.A.1.13.1 | 2-Hydroxybutyrate [cytosol] + (S)-Lactate [extracellular space] <-> 2-Hydroxybutyrate [extracellular space] + (S)-Lactate [cytosol] | several | - | SLC16A1 | -
Major Facilitator (Mfs) Tcdb:2.A.1.13.1 | 2-Hydroxybutyrate [cytosol] + Butyrate [extracellular space] <-> 2-Hydroxybutyrate [extracellular space] + Butyrate [cytosol] | several | - | SLC16A1 | -
Major Facilitator (Mfs) Tcdb:2.A.1.13.1 | 2-Hydroxybutyrate [cytosol] + All-Trans-Retinoate [extracellular space] <-> 2-Hydroxybutyrate [extracellular space] + All-Trans-Retinoate [cytosol] | several | - | SLC16A1 | -
Major Facilitator (Mfs) Tcdb:2.A.1.13.1 | 2-Hydroxybutyrate [cytosol] + 2-Oxoglutarate [extracellular space] <-> 2-Oxoglutarate [cytosol] + 2-Hydroxybutyrate [extracellular space] | several | - | SLC16A1 | -
Major Facilitator (Mfs) Tcdb:2.A.1.13.1 | 2-Hydroxybutyrate [cytosol] + (R)-3-Hydroxybutyrate [extracellular space] <-> 2-Hydroxybutyrate [extracellular space] + (R)-3-Hydroxybutyrate [cytosol] | several | - | SLC16A1 | -
(R)-3-Hydroxybutanoate Transport via H+ Symport | H+ [extracellular space] + (R)-3-Hydroxybutyrate [extracellular space] <-> H+ [cytosol] + (R)-3-Hydroxybutyrate [cytosol] | several | - | - | -
Major Facilitator (Mfs) Tcdb:2.A.1.13.1 | (R)-3-Hydroxybutyrate [cytosol] + Pyruvate [extracellular space] <-> Pyruvate [cytosol] + (R)-3-Hydroxybutyrate [extracellular space] | several | - | SLC16A1 | -
Major Facilitator (Mfs) Tcdb:2.A.1.13.1 | 2-Oxoglutarate [extracellular space] + (R)-3-Hydroxybutyrate [cytosol] <-> 2-Oxoglutarate [cytosol] + (R)-3-Hydroxybutyrate [extracellular space] | several | - | SLC16A1 | -
Major Facilitator (Mfs) Tcdb:2.A.1.13.1 | 2-Oxoglutarate [extracellular space] + Formate [cytosol] <-> 2-Oxoglutarate [cytosol] + Formate [extracellular space] | several | - | SLC16A1 | -
Major Facilitator (Mfs) Tcdb:2.A.1.13.1 | Propionate [cytosol] + 2-Oxoglutarate [extracellular space] <-> 2-Oxoglutarate [cytosol] + Propionate [extracellular space] | several | - | SLC16A1 | -
Major Facilitator (Mfs) Tcdb:2.A.1.13.1 | Acetoacetate [cytosol] + 2-Oxoglutarate [extracellular space] <-> 2-Oxoglutarate [cytosol] + Acetoacetate [extracellular space] | several | - | SLC16A1 | -
Major Facilitator (Mfs) Tcdb:2.A.1.13.1 | Acetoacetate [cytosol] + Pyruvate [extracellular space] <-> Pyruvate [cytosol] + Acetoacetate [extracellular space] | several | - | SLC16A1 | -
Major Facilitator (Mfs) Tcdb:2.A.1.13.1 | Acetoacetate [cytosol] + Formate [extracellular space] <-> Formate [cytosol] + Acetoacetate [extracellular space] | several | - | SLC16A1 | -
Major Facilitator (Mfs) Tcdb:2.A.1.13.1 | Acetoacetate [cytosol] + Propionate [extracellular space] <-> Propionate [cytosol] + Acetoacetate [extracellular space] | several | - | SLC16A1 | -
Major Facilitator (Mfs) Tcdb:2.A.1.13.1 | Acetoacetate [cytosol] + (S)-Lactate [extracellular space] <-> (S)-Lactate [cytosol] + Acetoacetate [extracellular space] | several | - | SLC16A1 | -
Major Facilitator (Mfs) Tcdb:2.A.1.13.1 | Acetoacetate [cytosol] + All-Trans-Retinoate [extracellular space] <-> All-Trans-Retinoate [cytosol] + Acetoacetate [extracellular space] | several | - | SLC16A1 | -
Major Facilitator (Mfs) Tcdb:2.A.1.13.1 | Butyrate [cytosol] + Acetoacetate [extracellular space] <-> Acetoacetate [cytosol] + Butyrate [extracellular space] | several | - | SLC16A1 | -
Major Facilitator (Mfs) Tcdb:2.A.1.13.1 | (R)-3-Hydroxybutyrate [cytosol] + Acetoacetate [extracellular space] <-> Acetoacetate [cytosol] + (R)-3-Hydroxybutyrate [extracellular space] | several | - | SLC16A1 | -
Acetoacetate Transport via Proton Symport | H+ [extracellular space] + Acetoacetate [extracellular space] <-> H+ [cytosol] + Acetoacetate [cytosol] | several | - | (SLC16A1) or (SLC16A7) | -
Major Facilitator (Mfs) Tcdb:2.A.1.13.1 | Acetate [extracellular space] + (R)-3-Hydroxybutyrate [cytosol] <-> Acetate [cytosol] + (R)-3-Hydroxybutyrate [extracellular space] | several | - | SLC16A1 | -
Major Facilitator (Mfs) Tcdb:2.A.1.13.1 | Acetate [cytosol] + Pyruvate [extracellular space] <-> Pyruvate [cytosol] + Acetate [extracellular space] | several | - | SLC16A1 | -
Active Transport | Sodium [extracellular space] + Acetate [extracellular space] -> Sodium [cytosol] + Acetate [cytosol] | several | - | - | -
Major Facilitator (Mfs) Tcdb:2.A.1.13.1 | Acetate [extracellular space] + Formate [cytosol] <-> Acetate [cytosol] + Formate [extracellular space] | several | - | SLC16A1 | -
Major Facilitator (Mfs) Tcdb:2.A.1.13.1 | Acetate [extracellular space] + Propionate [cytosol] <-> Acetate [cytosol] + Propionate [extracellular space] | several | - | SLC16A1 | -
Major Facilitator (Mfs) Tcdb:2.A.1.13.1 | Acetate [extracellular space] + (S)-Lactate [cytosol] <-> Acetate [cytosol] + (S)-Lactate [extracellular space] | several | - | SLC16A1 | -
Major Facilitator (Mfs) Tcdb:2.A.1.13.1 | Acetate [extracellular space] + Butyrate [cytosol] <-> Acetate [cytosol] + Butyrate [extracellular space] | several | - | SLC16A1 | -
Major Facilitator (Mfs) Tcdb:2.A.1.13.1 | Acetate [extracellular space] + All-Trans-Retinoate [cytosol] <-> Acetate [cytosol] + All-Trans-Retinoate [extracellular space] | several | - | SLC16A1 | -
Retinoic Acid Transport | All-Trans-Retinoate [cytosol] <-> All-Trans-Retinoate [extracellular space] | several | - | - | -
Major Facilitator (Mfs) Tcdb:2.A.1.13.1 | All-Trans-Retinoate [cytosol] + Pyruvate [extracellular space] <-> Pyruvate [cytosol] + All-Trans-Retinoate [extracellular space] | several | - | SLC16A1 | -
Major Facilitator (Mfs) Tcdb:2.A.1.13.1 | Formate [cytosol] + Pyruvate [extracellular space] <-> Pyruvate [cytosol] + Formate [extracellular space] | several | - | SLC16A1 | -
Major Facilitator (Mfs) Tcdb:2.A.1.13.1 | Propionate [cytosol] + Formate [extracellular space] <-> Formate [cytosol] + Propionate [extracellular space] | several | - | SLC16A1 | -
Major Facilitator (Mfs) Tcdb:2.A.1.13.1 | Formate [extracellular space] + (S)-Lactate [cytosol] <-> Formate [cytosol] + (S)-Lactate [extracellular space] | several | - | SLC16A1 | -
Major Facilitator (Mfs) Tcdb:2.A.1.13.1 | Butyrate [cytosol] + Formate [extracellular space] <-> Formate [cytosol] + Butyrate [extracellular space] | several | - | SLC16A1 | -
Major Facilitator (Mfs) Tcdb:2.A.1.13.1 | Butyrate [cytosol] + Pyruvate [extracellular space] <-> Pyruvate [cytosol] + Butyrate [extracellular space] | several | - | SLC16A1 | -
Major Facilitator (Mfs) Tcdb:2.A.1.13.1 | 2-Oxoglutarate [extracellular space] + Butyrate [cytosol] <-> 2-Oxoglutarate [cytosol] + Butyrate [extracellular space] | several | - | SLC16A1 | -
Major Facilitator (Mfs) Tcdb:2.A.1.13.1 | 2-Oxoglutarate [extracellular space] + (S)-Lactate [cytosol] <-> 2-Oxoglutarate [cytosol] + (S)-Lactate [extracellular space] | several | - | SLC16A1 | -
Major Facilitator (Mfs) Tcdb:2.A.1.13.1 | 2-Oxoglutarate [extracellular space] + All-Trans-Retinoate [cytosol] <-> 2-Oxoglutarate [cytosol] + All-Trans-Retinoate [extracellular space] | several | - | SLC16A1 | -
Transport of Kynurenic Acid | 2-Oxoglutarate [cytosol] + Kynurenic Acid [extracellular space] <-> 2-Oxoglutarate [extracellular space] + Kynurenic Acid [cytosol] | several | - | (SLC22A6) or (SLC22A8) | -
Transport of 2-Oxoadipate by Alpha-Ketoglutarate Antiport | 2-Oxoadipate [cytosol] + 2-Oxoglutarate [extracellular space] <-> 2-Oxoglutarate [cytosol] + 2-Oxoadipate [extracellular space] | several | - | - | -
Indoxyl Sulfate Transport into the Kidney via Oat1 (Slc22A6) | 2-Oxoglutarate [cytosol] + Indoxyl Sulfate [extracellular space] -> 2-Oxoglutarate [extracellular space] + Indoxyl Sulfate [cytosol] | several | - | SLC22A6 | -
Transport of Homovanillate by Oat3 | Homovanillate [cytosol] + 2-Oxoglutarate [extracellular space] <-> 2-Oxoglutarate [cytosol] + Homovanillate [extracellular space] | several | - | SLC22A8 | -
Transport of 3-Hydroxy-Glutarate, Extracellular, Antiport | 2-Oxoglutarate [extracellular space] + 3-Hydroxy-Glutarate [cytosol] <-> 2-Oxoglutarate [cytosol] + 3-Hydroxy-Glutarate [extracellular space] | several | - | SLC22A8 | -
Transport of 2-Hydroxy-Glutarate, Extracellular, Antiport | 2-Oxoglutarate [extracellular space] + 2-Hydroxy-Glutarate [cytosol] <-> 2-Oxoglutarate [cytosol] + 2-Hydroxy-Glutarate [extracellular space] | several | - | SLC22A8 | -
Transport of Glutarate, Extracellular, Antiport | 2-Oxoglutarate [extracellular space] + Glutarate [cytosol] <-> 2-Oxoglutarate [cytosol] + Glutarate [extracellular space] | several | - | SLC22A8 | -
Transport by Oat1/Oat3 into Extracellular Space | 2-Oxoglutarate [cytosol] + 5-Hydroxytryptophol [extracellular space] <-> 2-Oxoglutarate [extracellular space] + 5-Hydroxytryptophol [cytosol] | several | - | (SLC22A6) or (SLC22A8) | 14737013
HMR_9588 | 2-Oxoglutarate [cytosol] + Cimetidine [extracellular space] -> 2-Oxoglutarate [extracellular space] + Cimetidine [cytosol] | several | - | (SLC22A7) or (SLC22A6) or (SLC22A8) | -
HMR 9623 | 2-Oxoglutarate [cytosol] + 3Beta-Hydroxyandrost-5-En-17-One 3-Sulfate [extracellular space] -> 2-Oxoglutarate [extracellular space] + 3Beta-Hydroxyandrost-5-En-17-One 3-Sulfate [cytosol] | several | - | (SLC22A7) or (SLC22A11) | -